One subsystem of NP_bin_2_pep (JianfengLiu1/Biohydrogen_GEMs_iMeta), a genome-scale metabolic model of an organism or community that the file does not name: 9 reactions and 7 genes.
The model file names no subsystems; reactions are grouped by the subsystem or pathway that their identifiers have in BiGG, VMH, KEGG or MetaCyc, so a group may be only a fragment of its pathway.

- D-Glucose 6-phosphate ⇌ Beta D glucose 6 phosphate in the cytosol. Glucose 6 phosphate isomerase (EC 5.1.3.15, 5.3.1.9), encoded by NP_bin_2_GM000189. MetaNetX MNXR99909.
- Alpha-D-Ribose 5-phosphate ⇌ D-Ribulose 5-phosphate in the cytosol. Ribose-5-phosphate isomerase (EC 5.3.1.6), encoded by NP_bin_2_GM001398. MetaNetX MNXR104084.
- D-Ribulose 5-phosphate ⇌ D-Xylulose 5-phosphate in the cytosol. Ribulose 5-phosphate 3-epimerase (EC 5.1.3.1), no gene assigned. Rhea 13677, 13678; KEGG R01529; MetaNetX MNXR104083.
- Alpha-D-Ribose 5-phosphate + D-Xylulose 5-phosphate ⇌ Glyceraldehyde 3-phosphate + Sedoheptulose 7-phosphate in the cytosol. Transketolase (EC 2.2.1.1), encoded by NP_bin_2_GM000555 or NP_bin_2_GM000556 or (NP_bin_2_GM000555 and NP_bin_2_GM000556). MetaNetX MNXR104868.
- Glyceraldehyde 3-phosphate + Sedoheptulose 7-phosphate ⇌ D-Erythrose 4-phosphate + D-Fructose 6-phosphate in the cytosol. Transaldolase (EC 2.2.1.2), encoded by NP_bin_2_GM000738. Rhea 17053, 17054; KEGG R01827; MetaNetX MNXR104715.
- Sedoheptulose 1,7-bisphosphate ⇌ Dihydroxyacetone phosphate + D-Erythrose 4-phosphate in the cytosol. Sedoheptulose 1,7-bisphosphate D-glyceraldehyde-3-phosphate-lyase (EC 4.1.2.13), encoded by NP_bin_2_GM000464. Rhea 30167, 30168; KEGG R01829; MetaNetX MNXR99461.
- D-Erythrose 4-phosphate + D-Xylulose 5-phosphate ⇌ D-Fructose 6-phosphate + Glyceraldehyde 3-phosphate in the cytosol. Transketolase (EC 2.2.1.1), encoded by NP_bin_2_GM000555 or NP_bin_2_GM000556 or (NP_bin_2_GM000555 and NP_bin_2_GM000556). Rhea 27626, 27627; KEGG R01830; MetaNetX MNXR104869.
- ATP + Sedoheptulose 7-phosphate → ADP + H+ + Sedoheptulose 1,7-bisphosphate in the cytosol. Phosphofructokinase (s7p) (EC 2.7.1.11), encoded by NP_bin_2_GM000777. Rhea 31443, 31444; KEGG R01843; MetaNetX MNXR102510.
- 6-Phospho-D-gluconate + NADP+ → CO2 + NADPH + D-Ribulose 5-phosphate in the cytosol. Phosphogluconate dehydrogenase (EC 1.1.1.351, 1.1.1.44), no gene assigned.

Genes: NP_bin_2_GM000464, NP_bin_2_GM000189, NP_bin_2_GM000777, NP_bin_2_GM001398, NP_bin_2_GM000738, NP_bin_2_GM000555, NP_bin_2_GM000556

Subsystem: Pentose phosphate pathway